One subsystem of Lactobacillus reuteri MM4-1A (Tjmoutinho/Lactobacillus), a genome-scale metabolic model of Limosilactobacillus reuteri MM4-1A: 8 reactions and 8 genes.
The model file names no subsystems; reactions are grouped by the subsystem or pathway that their identifiers have in BiGG, VMH, KEGG or MetaCyc, so a group may be only a fragment of its pathway.

- ATP + Thiamin ⇌ AMP + TPP + H+ in the cytosol. ATP:thiamine diphosphotransferase (EC 2.7.6.2), encoded by 548485_._3_._peg_._1522.
- ATP + H+ + Thiamine phosphate ⇌ ADP + TPP in the cytosol. ATP:thiamin-phosphate phosphotransferase (EC 2.7.4.16), encoded by 548485_._3_._peg_._1256.
- H2O + Thiamin → H+ + Toxopyrimidine + 4-Methyl-5--2-hydroxyethyl-thiazole in the cytosol. Thiamin hydrolase (EC 3.5.99.2), encoded by 548485_._3_._peg_._967.
- ATP + Toxopyrimidine ⇌ ADP + H+ + 4-Amino-5-phosphomethyl-2-methylpyrimidine in the cytosol. ATP:4-amino-5-hydroxymethyl-2-methylpyrimidine 5-phosphotransferase (EC 2.7.1.49), encoded by 548485_._3_._peg_._1596 or 548485_._3_._peg_._1613.
- ATP + H+ + 4-Amino-5-phosphomethyl-2-methylpyrimidine ⇌ ADP + 4-Amino-2-methyl-5-diphosphomethylpyrimidine in the cytosol. ATP:4-amino-2-methyl-5-phosphomethylpyrimidine phosphotransferase (EC 2.7.4.7), encoded by 548485_._3_._peg_._1596 or 548485_._3_._peg_._1613.
- 4-Methyl-5--2-phosphoethyl-thiazole + 4-Amino-2-methyl-5-diphosphomethylpyrimidine ⇌ PPi + Thiamine phosphate in the cytosol. 2-methyl-4-amino-5-hydroxymethylpyrimidine-diphosphate:4-methyl-5-(2-phosphoethyl)-thiazole 2-methyl-4-aminopyridine-5-methenyltransferase (EC 2.5.1.3), encoded by 548485_._3_._peg_._1612.
- ATP + 4-Methyl-5--2-hydroxyethyl-thiazole ⇌ ADP + H+ + 4-Methyl-5--2-phosphoethyl-thiazole in the cytosol. ATP:4-methyl-5-(2-hydroxyethyl)-thiazole 2-phosphotransferase (EC 2.7.1.50), encoded by 548485_._3_._peg_._1614.
- Pyruvate + H+ + Glyceraldehyde3-phosphate → CO2 + 1-deoxy-D-xylulose5-phosphate in the cytosol. 1-Deoxy-D-xylulose-5-phosphate pyruvate-lyase (carboxylating) (EC 2.2.1.7), encoded by 548485_._3_._peg_._1300.

Genes: 548485_._3_._peg_._1612, 548485_._3_._peg_._1596, 548485_._3_._peg_._1613, 548485_._3_._peg_._1522, 548485_._3_._peg_._967, 548485_._3_._peg_._1300, 548485_._3_._peg_._1614, 548485_._3_._peg_._1256

Subsystem: Thiamine metabolism